One subsystem of AGORA2 Salmonella enterica subsp enterica serovar Enteritidis str 08 0627, a genome-scale metabolic model of Salmonella enterica subsp enterica serovar Enteritidis str 08 0627, version 2.01: 13 reactions and 12 genes.

1. 5aizc decarboxylase, EC 4.1.1.21
   5-amino-1-(5-phospho-D-ribosyl)imidazole-4-carboxylate + H+ -> 5-amino-1-(5-phospho-D-ribosyl)imidazole + CO2  (cytosol)
   Genes: (YS7_RS0103785 and YS7_RS0103790) or YS7_RS0103790 or YS7_RS0103785
   MetaNetX MNXR81638

2. Adenosine Deaminase, EC 3.5.4.4
   Adenosine + H2O + H+ -> Inosine + Ammonium  (cytosol)
   Genes: YS7_RS0101075
   Rhea 24411; KEGG R01560; MetaNetX MNXR95432

3. Purine-Nucleoside Phosphorylase (Inosine), EC 2.4.2.1, 2.4.2.15
   Inosine + phosphate <-> Hypoxanthine + alpha-D-Ribose 1-phosphate  (cytosol)
   Genes: YS7_RS0115050 or YS7_RS0110055
   Rhea 27649; KEGG R01863; MetaNetX MNXR103347

4. Purine-Nucleoside Phosphorylase (Deoxyinosine), EC 2.4.2.1, 2.4.2.4
   Deoxyinosine + phosphate <-> 2-Deoxy-D-ribose 1-phosphate + Hypoxanthine  (cytosol)
   Genes: YS7_RS0115050 or YS7_RS0110055
   Rhea 27753; KEGG R02748; MetaNetX MNXR103348

5. Purine-Nucleoside Phosphorylase (Deoxyadenosine), EC 2.4.2.1
   2-deoxyadenosine + phosphate <-> 2-Deoxy-D-ribose 1-phosphate + Adenine  (cytosol)
   Genes: YS7_RS0115050 or YS7_RS0110055
   Rhea 27745; KEGG R02557; MetaNetX MNXR103344

6. Purine-Nucleoside Phosphorylase (Deoxyguanosine), EC 2.4.2.1, 2.4.2.4
   Deoxyguanosine + phosphate <-> 2-Deoxy-D-ribose 1-phosphate + Guanine  (cytosol)
   Genes: YS7_RS0115050 or YS7_RS0110055
   Rhea 27741; KEGG R01969; MetaNetX MNXR103346

7. Purine-Nucleoside Phosphorylase (Guanosine), EC 2.4.2.1, 2.4.2.15
   Guanosine + phosphate <-> Guanine + alpha-D-Ribose 1-phosphate  (cytosol)
   Genes: YS7_RS0115050 or YS7_RS0110055
   Rhea 13236; KEGG R02147; MetaNetX MNXR103345

8. adenosine hydrolase, EC 3.2.2.8
   Adenosine + H2O -> Adenine + D-ribose  (cytosol)
   Genes: YS7_RS0114650
   MetaNetX MNXR68287

9. allantoinase, EC 3.5.2.5
   Allantoin + H2O -> allantoate + H+  (cytosol)
   Genes: YS7_RS0103840
   MetaNetX MNXR81659

10. 5-Nucleotidase (IMP), EC 3.1.3.5, 3.1.3.99
   H2O + IMP -> Inosine + phosphate  (cytosol)
   Genes: YS7_RS0114745 or YS7_RS0116500
   Rhea 27721; KEGG R01126; MetaNetX MNXR102030

11. ureidoglycolate dehydrogenase, EC 1.1.1.154
   NAD+ + (-)-Ureidoglycolate -> H+ + NADH + Oxalureate  (cytosol)
   Genes: YS7_RS0103815
   MetaNetX MNXR5296

12. (S)-urdglyc[c]:nad[c]P+ oxidoreductase, EC 1.1.1.154
   NADP+ + (-)-Ureidoglycolate <-> H+ + NADPH + Oxalureate  (cytosol)
   Genes: YS7_RS0103815
   MetaNetX MNXR6856

13. xanthine phosphoribosyltransferase, EC 2.4.2.22, 2.4.2.8
   5-Phospho-alpha-D-ribose 1-diphosphate + Xanthine -> Diphosphate + Xanthosine 5-phosphate  (cytosol)
   Genes: YS7_RS0120035 or YS7_RS0104900
   KEGG R02142; MetaNetX MNXR105243

Genes: YS7_RS0103785, YS7_RS0103790, YS7_RS0101075, YS7_RS0114650, YS7_RS0103840, YS7_RS0114745, YS7_RS0116500, YS7_RS0115050, YS7_RS0110055, YS7_RS0103815, YS7_RS0120035, YS7_RS0104900

Subsystem: Purine catabolism